486698.10 (emmamglass/ProbioticsAndWomensHealth): Selenocompound metabolism
Organism: Mycobacterium riyadhense
7 reactions and 30 genes.
The model file names no subsystems; reactions are grouped by the subsystem or pathway that their identifiers have in BiGG, VMH, KEGG or MetaCyc, so a group may be only a fragment of its pathway.
Identifiers like ncb:C0V82_24725 are KEGG genes, often of other species, which seem to stand in for this genome's matching genes.

- Selenate + ATP <=> PPi + Adenylylselenate in the cytosol. ATP:selenate adenylyltransferase (EC 2.7.7.4), encoded by ncb:C0V82_24725 or nmv:NITMOv2_0338 or mmc:Mmcs_0388 or fpla:A4U99_03100 or mcz:BN45_30356 or bra:BRADO1063 or mrm:A7982_04648 or mshg:MSG_03820 or bic:LMTR13_03575 or mno:Mnod_1799 or alus:STSP2_00020 or rpe:RPE_1761 or mtg:MRGA327_08050.
- Selenite + 3 NADPH + 4 H+ <=> Selenide + 3 H2O + 3 NADP in the cytosol. Hydrogen selenide:NADP+ oxidoreductase (EC 1.8.1.-, 1.8.1.9), encoded by nja:NSJP_3239 or mauu:NCTC10437_03774 or mmae:MMARE11_53060 or scb:SCAB_84661 or mhad:B586_13235 or nad:NCTC11293_04798 or cyj:Cyan7822_1813 or mmi:MMAR_2276.
- H2O + ATP + Selenide <=> Selenophosphate + Phosphate + AMP + H+ in the cytosol. Selenide,Water Dikinase (EC 2.7.9.3), encoded by nax:HC341_03540 or spot:G6548_02460 or sulz:C1J03_01175.
- Methylselenic acid + 2 NADPH + 3 H+ <=> Methaneselenol + 2 H2O + 2 NADP in the cytosol. methaneselenol:NADP+ oxidoreductase (EC 1.8.1.9), encoded by nja:NSJP_3239 or mauu:NCTC10437_03774 or mmae:MMARE11_53060 or scb:SCAB_84661 or mhad:B586_13235 or nad:NCTC11293_04798 or cyj:Cyan7822_1813 or mmi:MMAR_2276.
- O-Phosphorylhomoserine + Selenocysteine <=> Selenocystathionine + Phosphate in the cytosol. O-phosphorylhomoserine phosphate-lyase (adding selenocysteine) (EC 2.5.1.48), encoded by mhad:B586_06990.
- H2O + Selenocystathionine <=> NH3 + Pyruvate + Selenohomocysteine in the cytosol. Selenocystathionine L-homocysteine-lyase (deaminating) (EC 4.4.1.8), encoded by mmi:MMAR_3453 or tta:Theth_1508.
- 5-Methyltetrahydropteroyltri-L-glutamate + Selenohomocysteine <=> Tetrahydropteroyltri-L-glutamate + Selenomethionine in the cytosol. 5-methyltetrahydropteroyltri-L-glutamate:L-selenohomocysteine Se-methyltransferase (EC 2.1.1.13, 2.1.1.14), encoded by mjl:Mjls_3161 or mtf:TBFG_11156 or daa:AKL17_2636.

Genes: ncb:C0V82_24725, nmv:NITMOv2_0338, mmc:Mmcs_0388, fpla:A4U99_03100, mcz:BN45_30356, bra:BRADO1063, mrm:A7982_04648, mshg:MSG_03820, bic:LMTR13_03575, mno:Mnod_1799, alus:STSP2_00020, rpe:RPE_1761, mtg:MRGA327_08050, nja:NSJP_3239, mauu:NCTC10437_03774, mmae:MMARE11_53060, scb:SCAB_84661, mhad:B586_13235, nad:NCTC11293_04798, cyj:Cyan7822_1813, mmi:MMAR_2276, mjl:Mjls_3161, mtf:TBFG_11156, daa:AKL17_2636, mhad:B586_06990, nax:HC341_03540, spot:G6548_02460, sulz:C1J03_01175, mmi:MMAR_3453, tta:Theth_1508